Escherichia coli str. K-12 substr. MG1655 (dsd5kq/UVA-iGEM-2025-Model-), a genome-scale metabolic model of Escherichia coli str. K-12 substr. MG1655: subsystems with one or two reactions

tRNA Charging
1. Glutamyl-tRNA synthetase, EC 6.1.1.-, 6.1.1.17, 6.1.1.24
   ATP + L-Glutamate + TRNA (Glu) → AMP + L-Glutamyl-tRNA(Glu) + Diphosphate  (cytosol)
   Genes: gltX

Biomass and maintenance functions
1. ATP maintenance requirement, EC 3.6.1.15, 3.6.1.3, 3.6.1.5, 3.6.1.8, 3.6.3.1, 3.6.3.10, 3.6.3.11, 3.6.3.12, 3.6.3.14, 3.6.3.15, 3.6.3.16, 3.6.3.17, 3.6.3.18, 3.6.3.19, 3.6.3.2, 3.6.3.20, 3.6.3.21, 3.6.3.22, 3.6.3.23, 3.6.3.24, 3.6.3.25, 3.6.3.26, 3.6.3.27, 3.6.3.28, 3.6.3.29, 3.6.3.3, 3.6.3.30, 3.6.3.31, 3.6.3.32, 3.6.3.33, 3.6.3.34, 3.6.3.35, 3.6.3.36, 3.6.3.37, 3.6.3.38, 3.6.3.39, 3.6.3.4, 3.6.3.40, 3.6.3.41, 3.6.3.42, 3.6.3.43, 3.6.3.44, 3.6.3.46, 3.6.3.47, 3.6.3.48, 3.6.3.49, 3.6.3.5, 3.6.3.50, 3.6.3.51, 3.6.3.52, 3.6.3.53, 3.6.3.54, 3.6.3.6, 3.6.3.7, 3.6.3.8, 3.6.3.9, 3.6.4.1, 3.6.4.10, 3.6.4.11, 3.6.4.12, 3.6.4.13, 3.6.4.2, 3.6.4.3, 3.6.4.4, 3.6.4.5, 3.6.4.6, 3.6.4.7, 3.6.4.8, 3.6.4.9
   ATP + H2O → ADP + H+ + Phosphate  (cytosol)
2. Nucleoside-triphosphatase (ATP), EC 3.6.1.15, 3.6.1.3, 3.6.1.5, 3.6.1.8, 3.6.3.1, 3.6.3.10, 3.6.3.11, 3.6.3.12, 3.6.3.14, 3.6.3.15, 3.6.3.16, 3.6.3.17, 3.6.3.18, 3.6.3.19, 3.6.3.2, 3.6.3.20, 3.6.3.21, 3.6.3.22, 3.6.3.23, 3.6.3.24, 3.6.3.25, 3.6.3.26, 3.6.3.27, 3.6.3.28, 3.6.3.29, 3.6.3.3, 3.6.3.30, 3.6.3.31, 3.6.3.32, 3.6.3.33, 3.6.3.34, 3.6.3.35, 3.6.3.36, 3.6.3.37, 3.6.3.38, 3.6.3.39, 3.6.3.4, 3.6.3.40, 3.6.3.41, 3.6.3.42, 3.6.3.43, 3.6.3.44, 3.6.3.46, 3.6.3.47, 3.6.3.48, 3.6.3.49, 3.6.3.5, 3.6.3.50, 3.6.3.51, 3.6.3.52, 3.6.3.53, 3.6.3.54, 3.6.3.6, 3.6.3.7, 3.6.3.8, 3.6.3.9, 3.6.4.1, 3.6.4.10, 3.6.4.11, 3.6.4.12, 3.6.4.13, 3.6.4.2, 3.6.4.3, 3.6.4.4, 3.6.4.5, 3.6.4.6, 3.6.4.7, 3.6.4.8, 3.6.4.9
   ATP + H2O → ADP + H+ + Phosphate  (cytosol)
   Genes: hscC or rsgA